One subsystem of 1006543.3 (emmamglass/PATHGENN), a genome-scale metabolic model of Staphylococcus aureus subsp. aureus T0131: 12 reactions and 21 genes.
The model file names no subsystems; reactions are grouped by the subsystem or pathway that their identifiers have in BiGG, VMH, KEGG or MetaCyc, so a group may be only a fragment of its pathway.
The model names genes by KEGG entries, such as bce:BC4378. These are probably homologs, not this organism's own genes.

1. Caffeoyl-CoA O-methyltransferase, EC 2.1.1.104
   Caffeoyl-CoA + S-Adenosyl-L-methionine <=> Feruloyl-CoA + S-Adenosyl-homocysteine + H+  (cytosol)
   Genes: bce:BC4378

2. 2,3-Dehydroadipyl-Coa Hydratase, EC 4.2.1.17
   (3S)-3-Hydroxyadipyl-CoA <=> 5-Carboxy-2-pentenoyl-CoA + H2O  (cytosol)
   Genes: dex:HWD60_13890

3. 2-phenylacetamide amidohydrolase, EC 3.5.1.4
   2-Phenylacetamide + H2O + H+ <=> PACT + NH3  (cytosol)
   Genes: lagg:B0E33_10030 or vei:Veis_0353

4. Phenylacetate-Coa Ligase, EC 6.2.1.30
   ATP + CoA + PACT => PPi + AMP + 2 H+ + Phenylacetyl-CoA  (cytosol)
   Genes: dov:DSCO28_35770 or dba:Dbac_1405 or dwd:DSCW_47150 or dalk:DSCA_28400

5. phenylacetyl-CoA:quinone oxidoreductase, EC 1.17.5.1
   2 Chinone + Phenylacetyl-CoA + H2O <=> Phenylglyoxylyl-CoA + 2 Quinol  (cytosol)
   Genes: azi:AzCIB_2846

6. phenylglyoxylyl-CoA hydrolase, EC 3.1.2.25
   H2O + Phenylglyoxylyl-CoA => Benzoylformate + CoA + H+  (cytosol)
   Genes: azi:AzCIB_2846

7. N-Benzoylglycine amidohydrolase, EC 3.5.1.32
   Hippurate + H2O <=> Glycine + Benzoate  (cytosol)
   Genes: aak:AA2016_6286 or rhx:AMK02_PB00005 or ccup:BKK81_02780 or ngg:RG540_CH38170

8. Acetaldehyde Dehydrogenase (Acetylating), EC 1.2.1.10
   NAD + CoA + Acetaldehyde <=> NADH + Acetyl-CoA + H+  (cytosol)
   Genes: sar:SAR0150

9. Succinyl-CoA:acetyl-CoA C-acyltransferase, EC 2.3.1.-, 2.3.1.16, 2.3.1.174
   Acetyl-CoA + Succinyl-CoA <=> 3-Oxoadipyl-CoA + CoA  (cytosol)
   Genes: sar:SAR0223

10. 2-oxopent-4-enoate hydratase, EC 4.2.1.80
   Oxopent-4-enoate + H2O <=> 4-Hydroxy-2-oxovalerate  (cytosol)
   Genes: ebw:BWG_0239

11. D-Phenylalanine:2-oxoglutarate aminotransferase, EC 2.6.1.21
   D-Phenylalanine + 2-Oxoglutarate <=> Phenylpyruvate + D-Glutamate  (cytosol)
   Genes: sac:SACOL1800

12. Phenylalanine Transaminase, EC 2.6.1.1, 2.6.1.5, 2.6.1.57
   L-Glutamate + Phenylpyruvate <=> L-Phenylalanine + 2-Oxoglutarate  (cytosol)
   Genes: sau:SA0679 or suk:SAA6008_02736 or mdv:C5Q96_00430 or tphg:FUT81_09625

Subsystem: Phenylalanine metabolism